One subsystem of AGORA 1.03 Prevotella intermedia ATCC 25611 = DSM 20706, a genome-scale metabolic model of Prevotella intermedia ATCC 25611 = DSM 20706: 7 reactions and 7 genes.

- D-Erythrose 4-phosphate + H2O + Phosphoenolpyruvate → 2-Dehydro-3-deoxy-D-arabino-heptonate 7-phosphate + phosphate in the cytosol. 3-deoxy-D-arabino-heptulosonate 7-phosphate synthetase (EC 2.5.1.54), encoded by unknown gene and g.207239.CDS.447 and unknown gene.
- 2-Dehydro-3-deoxy-D-arabino-heptonate 7-phosphate → 3-Dehydroquinate + phosphate in the cytosol. 3-dehydroquinate synthase (EC 4.2.3.4), encoded by g.207239.CDS.1225.
- 3-Dehydroquinate → 3-Dehydroshikimate + H2O in the cytosol. 3-dehydroquinate dehydratase, irreversible (EC 4.2.1.10), encoded by g.207239.CDS.2045.
- 3-Dehydroshikimate + H+ + NADPH ⇌ NADP+ + Shikimate in the cytosol. shikimate dehydrogenase (EC 1.1.1.25, 1.1.1.282), encoded by g.207239.CDS.845.
- ATP + Shikimate → ADP + H+ + Shikimate 5-phosphate in the cytosol. shikimate kinase (EC 2.7.1.71), encoded by g.207239.CDS.2004.
- Phosphoenolpyruvate + Shikimate 5-phosphate ⇌ 5-O-(1-Carboxyvinyl)-3-phosphoshikimate + phosphate in the cytosol. 3-phosphoshikimate 1-carboxyvinyltransferase (EC 2.5.1.19), encoded by g.207239.CDS.224.
- 5-O-(1-Carboxyvinyl)-3-phosphoshikimate → chorismate + phosphate in the cytosol. chorismate synthase (EC 4.2.3.5), encoded by g.207239.CDS.700.

Subsystem: Phenylalanine metabolism